One subsystem of Path2Models BMID000000141150, a genome-scale metabolic model of Candidatus Nitrospira defluvii: 24 reactions and 22 genes.
The model assigns no subsystems; reactions are grouped by the KEGG pathway of their KEGG reaction, so a group may be only a fragment of its pathway. Arrows are two-way because the pipeline did not curate directions.

- H2O + citraconate(2-) <=> D-erythro-3-methylmalate(2-) in the intracellular. R03898 (EC 4.2.1.35), encoded by NIDE4347 or NIDE4348. KEGG R03898.
- NADH(2-) + CO(2) + 2-oxobutanoate <=> D-erythro-3-methylmalate(2-) + NAD(+) in the intracellular. (2R,3S)-3-methylmalate:NAD+ oxidoreductase (EC 1.1.1.85, 1.1.1.n5), encoded by NIDE1005. KEGG R00994.
- H(+) + NADH(2-) + (2S)-2-isopropyl-3-oxosuccinate(2-) <=> NAD(+) + (2R,3S)-3-isopropylmalate(2-) in the intracellular. 3-Isopropylmalate:NAD+ oxidoreductase (EC 1.1.1.85), encoded by NIDE1005 or MetaCyc_GI4U_991_MONOMER. KEGG R04426.
- (2R,3S)-3-isopropylmalate(2-) <=> 2-isopropylmaleate(2-) + H2O in the intracellular. 3-Isopropylmalate hydro-lyase (EC 4.2.1.33), encoded by NIDE4347 or NIDE4348 or MetaCyc_GI4U_4268_MONOMER or MetaCyc_GI4U_4269_MONOMER. KEGG R04001.
- (2S)-2-isopropylmalate(2-) <=> 2-isopropylmaleate(2-) + H2O in the intracellular. 2-Isopropylmalate hydro-lyase (EC 4.2.1.33), encoded by NIDE4347 or NIDE4348 or MetaCyc_GI4U_4268_MONOMER or MetaCyc_GI4U_4269_MONOMER. KEGG R03968.
- H(+) + NADH(2-) + NH4(+) + 4-methyl-2-oxopentanoate <=> L-leucine zwitterion + H2O + NAD(+) in the intracellular. L-leucine:NAD+ oxidoreductase (deaminating) (EC 1.4.1.9), encoded by NIDE1103 or NIDE3737. KEGG R01088.
- 4-methyl-2-oxopentanoate + L-glutamate <=> L-leucine zwitterion + 2-oxoglutarate in the intracellular. L-Leucine:2-oxoglutarate aminotransferase (EC 2.6.1.42, 2.6.1.6, 2.6.1.67), encoded by NIDE1103 or NIDE3737 or MetaCyc_GI4U_1087_MONOMER. KEGG R01090.
- 3-methyl-2-oxobutanoate + L-glutamate <=> L-valine zwitterion + 2-oxoglutarate in the intracellular. L-Valine:2-oxoglutarate aminotransferase (EC 2.6.1.42, 2.6.1.6), encoded by NIDE1103 or NIDE3737 or MetaCyc_GI4U_1087_MONOMER. KEGG R01214.
- 2-oxoglutarate + L-isoleucine zwitterion <=> (S)-3-methyl-2-oxovalerate + L-glutamate in the intracellular. L-Isoleucine:2-oxoglutarate aminotransferase (EC 2.6.1.42, 2.6.1.67), encoded by NIDE1103 or NIDE3737 or MetaCyc_GI4U_1087_MONOMER. KEGG R02199.
- H2O + (S)-3-methyl-2-oxovalerate <=> (2R,3R)-2,3-dihydroxy-3-methylpentanoate in the intracellular. (R)-2,3-Dihydroxy-3-methylpentanoate hydro-lyase (EC 4.2.1.9), encoded by NIDE3406 or MetaCyc_GI4U_3343_MONOMER. KEGG R05070.
- H(+) + (R)-3-hydroxy-3-methyl-2-oxopentanoate + NADPH <=> (2R,3R)-2,3-dihydroxy-3-methylpentanoate + NADP(+) in the intracellular. (R)-2,3-Dihydroxy-3-methylpentanoate:NADP+ oxidoreductase (isomerizing) (EC 1.1.1.86), encoded by NIDE0999. KEGG R05068.
- H(+) + 3-hydroxy-3-methyl-2-oxobutanoate + NADPH <=> NADP(+) + 2,3-dihydroxy-3-methylbutanoate in the intracellular. (R)-2,3-Dihydroxy-3-methylbutanoate:NADP+ oxidoreductase (isomerizing) (EC 1.1.1.86), encoded by NIDE0999. KEGG R04440.
- 2,3-dihydroxy-3-methylbutanoate <=> H2O + 3-methyl-2-oxobutanoate in the intracellular. 2,3-Dihydroxy-3-methylbutanoate hydro-lyase (EC 4.2.1.9), encoded by NIDE3406 or MetaCyc_GI4U_3343_MONOMER. KEGG R01209, R04441.
- H2O + acetyl-CoA(4-) + 3-methyl-2-oxobutanoate <=> H(+) + CoA + (2S)-2-isopropylmalate(2-) in the intracellular. acetyl-CoA:3-methyl-2-oxobutanoate C-acetyltransferase (thioester-hydrolysing, carboxymethyl-forming) (EC 2.3.3.13, 4.1.3.12), encoded by NIDE1002 or NIDE4110 or MetaCyc_GI4U_4039_MONOMER or MetaCyc_GI4U_989_MONOMER. KEGG R01213.
- 3-methyl-2-oxobutanoate + L-alanine zwitterion <=> L-valine zwitterion + pyruvate in the intracellular. L-Valine:pyruvate aminotransferase (EC 2.6.1.66), encoded by NIDE1103 or NIDE3737. KEGG R01215.
- H(+) + 2-oxobutanoate + pyruvate <=> (S)-2-hydroxy-2-ethyl-3-oxobutanoate + CO(2) in the intracellular. pyruvate:2-oxobutanoate acetaldehydetransferase (decarboxylating) (EC 2.2.1.6, 4.1.3.18), encoded by NIDE0997 or NIDE0998 or NIDE2332 or MetaCyc_GI4U_984_MONOMER or MetaCyc_GI4U_985_MONOMER or MetaCyc_GI4U_2291_MONOMER. KEGG R08648.
- (S)-2-hydroxy-2-ethyl-3-oxobutanoate <=> (R)-3-hydroxy-3-methyl-2-oxopentanoate in the intracellular. (S)-2-Aceto-2-hydroxybutanoate:NADP+ oxidoreductase (isomerizing) (EC 1.1.1.86, 5.4.99.3), encoded by NIDE0999. KEGG R05069.
- H(+) + 2 pyruvate <=> CO(2) + 2-acetyllactate in the intracellular. pyruvate:pyruvate acetaldehydetransferase (decarboxylating) (EC 2.2.1.6, 4.1.3.18), encoded by NIDE0997 or NIDE0998 or NIDE2332 or MetaCyc_GI4U_984_MONOMER or MetaCyc_GI4U_985_MONOMER or MetaCyc_GI4U_2291_MONOMER. KEGG R00006, R00226.
- 3-hydroxy-3-methyl-2-oxobutanoate <=> 2-acetyllactate in the intracellular. 2-Acetolactate methylmutase (EC 1.1.1.86, 5.4.99.3), encoded by NIDE0999. KEGG R03052, R05071.
- H(+) + (2S)-2-isopropyl-3-oxosuccinate(2-) <=> CO(2) + 4-methyl-2-oxopentanoate in the intracellular. R01652 (EC 1.1.1.85), encoded by NIDE1005. KEGG R01652.
- H(+) + NADH(2-) + NH4(+) + 3-methyl-2-oxobutanoate <=> L-valine zwitterion + H2O + NAD(+) in the intracellular. L-Valine:NAD+ oxidoreductase(deaminating) (EC 1.4.1.23, 1.4.1.9), encoded by NIDE1103 or NIDE3737. KEGG R01434.
- H2O + L-isoleucine zwitterion + NAD(+) <=> H(+) + NADH(2-) + NH4(+) + (S)-3-methyl-2-oxovalerate in the intracellular. L-Isoleucine:NAD+ oxidoreductase(deaminating) (EC 1.4.1.9), encoded by NIDE1103 or NIDE3737. KEGG R02196.
- NH4(+) + 2-oxobutanoate <=> L-threonine zwitterion in the intracellular. L-threonine ammonia-lyase (2-oxobutanoate-forming) (EC 4.3.1.19), no gene assigned. KEGG R00996.
- H2O + citraconate(2-) <=> D-citramalate(2-) in the intracellular. (R)-2-Methylmalate hydro-lyase (EC 4.2.1.35), encoded by NIDE4347 or NIDE4348. KEGG R03896.

Subsystem: Valine, leucine and isoleucine biosynthesis